# Propanoate metabolism - Ehrlichia ruminantium Gardel
KEGG pathway erg00640
Organism: Ehrlichia ruminantium Gardel (Prokaryotes > Bacteria > Alphaproteobacteria > Ehrlichia)
The steps and any description are KEGG's general ones. This genome's genes are matched to them by orthology.
Class: Metabolism > Carbohydrate metabolism

Reactions:
- Propanoyl-CoA => (S)-Methylmalonyl-CoA. ATP + Propanoyl-CoA + HCO3- <=> ADP + Orthophosphate + (S)-Methylmalonyl-CoA (R01859, EC 6.4.1.3). Catalysed by propionyl-CoA carboxylase alpha subunit: pccA (ERGA_CDS_05470); propionyl-CoA carboxylase beta subunit: pccB (ERGA_CDS_04570).
- Enzyme N6-(dihydrolipoyl)lysine => Enzyme N6-(lipoyl)lysine. Enzyme N6-(dihydrolipoyl)lysine + NAD+ <=> Enzyme N6-(lipoyl)lysine + NADH + H+ (R07618, EC 1.8.1.4). Catalysed by dihydrolipoyl dehydrogenase: lpd (ERGA_CDS_01340), lpd (ERGA_CDS_05280).
- Malonyl-CoA => Acetyl-CoA. Malonyl-CoA <=> Acetyl-CoA + CO2 (R00233, EC 4.1.1.9). Catalysed by malonyl-CoA decarboxylase: ERGA_CDS_02850.
- Succinate <=> Succinyl-CoA. ATP + Succinate + CoA <=> ADP + Orthophosphate + Succinyl-CoA (R00405, EC 6.2.1.5). Catalysed by succinyl-CoA synthetase alpha subunit: sucD (ERGA_CDS_01430); succinyl-CoA synthetase beta subunit: sucC (ERGA_CDS_01440).
